KBase model GCF_000178975.2: Transport
Organism: Granulicella tundricola MP5ACTX9
48 reactions and 37 genes.
The model file names no subsystems; reactions are grouped by the subsystem or pathway that their identifiers have in BiGG, VMH, KEGG or MetaCyc, so a group may be only a fragment of its pathway.

1. Lead (Pb+2) ABC transporter
   H2O [cytosol] + ATP [cytosol] + Pb [cytosol] => ADP [cytosol] + Phosphate [cytosol] + H+ [cytosol] + Pb [extracellular space]
   Genes: ACIX9_RS21895 and ACIX9_RS24295 and ACIX9_RS03250 and ACIX9_RS09860 and ACIX9_RS12580 and ACIX9_RS10295

2. oligopeptide-transporting ATPase, EC 3.6.3.23, 3.A.1.5.-
   H2O [cytosol] + ATP [cytosol] + L-alanylglycine [extracellular space] => ADP [cytosol] + Phosphate [cytosol] + H+ [cytosol] + L-alanylglycine [cytosol]
   Genes: ACIX9_RS03195 or ACIX9_RS17760 or ACIX9_RS00560 or (ACIX9_RS14450 and ACIX9_RS11175)

3. Dipeptide transport via ABC system (ala-thr), EC 3.A.1.5.-
   H2O [cytosol] + ATP [cytosol] + ala-L-Thr-L [extracellular space] => ADP [cytosol] + Phosphate [cytosol] + H+ [cytosol] + ala-L-Thr-L [cytosol]
   Genes: ACIX9_RS03195 or ACIX9_RS17760 or ACIX9_RS00560 or (ACIX9_RS11175 and ACIX9_RS14450)

4. phosphate ABC transporter permease protein
   PPi [cytosol] + H+ [cytosol] => PPi [extracellular space] + H+ [extracellular space]
   Genes: ACIX9_RS02790

5. Dipeptide transport via ABC system (ala-glu), EC 3.A.1.5.-
   H2O [cytosol] + ATP [cytosol] + ala-L-glu-L [extracellular space] => ADP [cytosol] + Phosphate [cytosol] + H+ [cytosol] + ala-L-glu-L [cytosol]
   Genes: ACIX9_RS03195 or ACIX9_RS17760 or ACIX9_RS00560 or (ACIX9_RS14450 and ACIX9_RS11175)

6. oligopeptide-transporting ATPase, EC 3.6.3.23, 3.A.1.5.-
   H2O [cytosol] + ATP [cytosol] + Cys-Gly [extracellular space] => ADP [cytosol] + Phosphate [cytosol] + H+ [cytosol] + Cys-Gly [cytosol]
   Genes: ACIX9_RS03195 or ACIX9_RS17760 or ACIX9_RS00560 or (ACIX9_RS11175 and ACIX9_RS14450)

7. Ammonia transport via diffusion
   NH3 [extracellular space] <=> NH3 [cytosol]
   Genes: ACIX9_RS11350

8. nickel transport via ABC system, EC 3.6.3.24, 7.2.2.i
   H2O [cytosol] + ATP [cytosol] + Ni2+ [extracellular space] => ADP [cytosol] + Phosphate [cytosol] + H+ [cytosol] + Ni2+ [cytosol]
   Genes: ACIX9_RS10195

9. oligopeptide-transporting ATPase, EC 3.6.3.23, 3.A.1.5.-
   H2O [cytosol] + ATP [cytosol] + Gly-Met [extracellular space] => ADP [cytosol] + Phosphate [cytosol] + H+ [cytosol] + Gly-Met [cytosol]
   Genes: ACIX9_RS03195 or ACIX9_RS17760 or ACIX9_RS00560 or (ACIX9_RS14450 and ACIX9_RS11175)

10. cytochrome oxidase bo3 (ubiquinol-8: 2.5 protons)
   0.5 O2 [cytosol] + 2.5 H+ [cytosol] + Ubiquinol-8 [cytosol] => H2O [cytosol] + 2.5 H+ [extracellular space] + Ubiquinone-8 [cytosol]
   Genes: ACIX9_RS06935 or ACIX9_RS10770

11. oligopeptide-transporting ATPase, EC 3.6.3.23, 3.A.1.5.-
   H2O [cytosol] + ATP [cytosol] + ala-L-asp-L [extracellular space] => ADP [cytosol] + Phosphate [cytosol] + H+ [cytosol] + ala-L-asp-L [cytosol]
   Genes: ACIX9_RS03195 or ACIX9_RS17760 or ACIX9_RS00560 or (ACIX9_RS11175 and ACIX9_RS14450)

12. Gly-Phe ABC transporters, EC 3.A.1.5.-
   H2O [cytosol] + ATP [cytosol] + Gly-Phe [extracellular space] => ADP [cytosol] + Phosphate [cytosol] + H+ [cytosol] + Gly-Phe [cytosol]
   Genes: ACIX9_RS03195 or ACIX9_RS17760 or ACIX9_RS00560 or (ACIX9_RS11175 and ACIX9_RS14450)

13. Butyro-betaine ABC transport
   H2O [cytosol] + ATP [cytosol] + Butyro-betaine [extracellular space] => ADP [cytosol] + Phosphate [cytosol] + H+ [cytosol] + Butyro-betaine [cytosol]
   Genes: ACIX9_RS11245

14. Gly-Cys ABC transporters, EC 3.A.1.5.-
   H2O [cytosol] + ATP [cytosol] + Gly-Cys [extracellular space] => ADP [cytosol] + Phosphate [cytosol] + H+ [cytosol] + Gly-Cys [cytosol]
   Genes: ACIX9_RS03195 or ACIX9_RS17760 or ACIX9_RS00560 or (ACIX9_RS14450 and ACIX9_RS11175)

15. oligopeptide-transporting ATPase, EC 3.6.3.23, 3.A.1.5.-
   H2O [cytosol] + ATP [cytosol] + Gly-Gln [extracellular space] => ADP [cytosol] + Phosphate [cytosol] + H+ [cytosol] + Gly-Gln [cytosol]
   Genes: ACIX9_RS03195 or ACIX9_RS17760 or ACIX9_RS00560 or (ACIX9_RS14450 and ACIX9_RS11175)

16. allantoin transport in via proton symport
   H+ [extracellular space] + Allantoin [extracellular space] <=> H+ [cytosol] + Allantoin [cytosol]
   Genes: ACIX9_RS01275

17. cytosine transport in via proton symport
   H+ [extracellular space] + Cytosine [extracellular space] <=> H+ [cytosol] + Cytosine [cytosol]
   Genes: ACIX9_RS01275

18. Mg2+-importing ATPase, EC 3.6.3.2, 7.2.2.m
   H2O [cytosol] + ATP [cytosol] + Mg [extracellular space] => ADP [cytosol] + Phosphate [cytosol] + H+ [cytosol] + Mg [cytosol]

19. Thiamine transporter
   H+ [extracellular space] + Thiamin [extracellular space] <=> H+ [cytosol] + Thiamin [cytosol]
   Genes: ACIX9_RS01275

20. Arsenate transporter
   Arsenate [cytosol] => Arsenate [extracellular space]
   Genes: ACIX9_RS02810

21. Inorganic phosphate transporter, EC 2.A.20.-.-
   Phosphate [cytosol] + H+ [cytosol] => Phosphate [extracellular space] + H+ [extracellular space]
   Genes: ACIX9_RS02790

22. ZN2t4
   Zn2+ [cytosol] + H+ [extracellular space] + K+ [extracellular space] <=> Zn2+ [extracellular space] + H+ [cytosol] + K+ [cytosol]
   Genes: ACIX9_RS02005

23. Gly-Try ABC transporters, EC 3.A.1.5.-
   H2O [cytosol] + ATP [cytosol] + Gly-Tyr [extracellular space] => ADP [cytosol] + Phosphate [cytosol] + H+ [cytosol] + Gly-Tyr [cytosol]
   Genes: ACIX9_RS03195 or ACIX9_RS17760 or ACIX9_RS00560 or (ACIX9_RS11175 and ACIX9_RS14450)

24. Proton sodium antiport
   H+ [cytosol] + Na+ [extracellular space] <=> H+ [extracellular space] + Na+ [cytosol]
   Genes: ACIX9_RS16300 or ACIX9_RS16300

25. arsenobetaine transport in via ABC system
   H2O [cytosol] + ATP [cytosol] + ARSENOBETAINE [extracellular space] => ADP [cytosol] + Phosphate [cytosol] + H+ [cytosol] + ARSENOBETAINE [cytosol]
   Genes: ACIX9_RS11245

26. chlorideion transport out via diffusion
   Cl- [cytosol] <=> Cl- [extracellular space]
   Genes: ACIX9_RS10865

27. oligopeptide-transporting ATPase, EC 3.6.3.23, 3.A.1.5.-
   H2O [cytosol] + ATP [cytosol] + Ala-Leu [extracellular space] => ADP [cytosol] + Phosphate [cytosol] + H+ [cytosol] + Ala-Leu [cytosol]
   Genes: ACIX9_RS03195 or ACIX9_RS17760 or ACIX9_RS00560 or (ACIX9_RS14450 and ACIX9_RS11175)

28. cadminum transport out via antiport
   H+ [extracellular space] + K+ [extracellular space] + Cd2+ [cytosol] <=> H+ [cytosol] + K+ [cytosol] + Cd2+ [extracellular space]
   Genes: ACIX9_RS02005

29. oligopeptide-transporting ATPase, EC 3.6.3.23
   H2O [cytosol] + ATP [cytosol] + gly-asp-L [extracellular space] => ADP [cytosol] + Phosphate [cytosol] + H+ [cytosol] + gly-asp-L [cytosol]
   Genes: ACIX9_RS03195 or ACIX9_RS17760 or ACIX9_RS00560 or (ACIX9_RS11175 and ACIX9_RS14450)

30. nitrate transport in via proton symport
   H+ [extracellular space] + Nitrate [extracellular space] <=> H+ [cytosol] + Nitrate [cytosol]
   Genes: ACIX9_RS03750 and ACIX9_RS00610 and ACIX9_RS20595

31. Hypoxanthine ion-coupled transport
   H+ [extracellular space] + HYXN [extracellular space] <=> H+ [cytosol] + HYXN [cytosol]
   Genes: ACIX9_RS19830

32. Dipeptide transport via ABC system (gly-pro-L), EC 3.A.1.5.-
   H2O [cytosol] + ATP [cytosol] + gly-pro-L [extracellular space] => ADP [cytosol] + Phosphate [cytosol] + H+ [cytosol] + gly-pro-L [cytosol]
   Genes: ACIX9_RS03195 or ACIX9_RS17760 or ACIX9_RS00560 or (ACIX9_RS14450 and ACIX9_RS11175)

33. sulfate transport in via proton symport, EC 2.A.53.-.-
   Sulfate [extracellular space] + H+ [extracellular space] <=> Sulfate [cytosol] + H+ [cytosol]
   Genes: ACIX9_RS13630

34. cytochrome-c oxidase (H+/e- = 2), EC 1.9.3.1
   0.5 O2 [cytosol] + 6 H+ [cytosol] + 2 Cytochrome c2+ [cytosol] <=> H2O [cytosol] + 4 H+ [extracellular space] + 2 Cytochrome c3+ [cytosol]
   Genes: ACIX9_RS00375 and ACIX9_RS00370 and ACIX9_RS10790 and ACIX9_RS07495 and ACIX9_RS10785 and ACIX9_RS07500 and ACIX9_RS00365 and ACIX9_RS10795

35. Gly-Leu ABC transporters, EC 3.A.1.5.-
   H2O [cytosol] + ATP [cytosol] + Gly-Leu [extracellular space] => ADP [cytosol] + Phosphate [cytosol] + H+ [cytosol] + Gly-Leu [cytosol]
   Genes: ACIX9_RS03195 or ACIX9_RS17760 or ACIX9_RS00560 or (ACIX9_RS11175 and ACIX9_RS14450)

36. Biotin ABC transporter
   H2O [cytosol] + ATP [cytosol] + BIOT [extracellular space] => ADP [cytosol] + Phosphate [cytosol] + H+ [cytosol] + BIOT [cytosol]
   Genes: ACIX9_RS08135

37. O2 transport via diffusion
   O2 [extracellular space] <=> O2 [cytosol]

38. Dipeptide transport via ABC system (gly-glu)
   H2O [cytosol] + ATP [cytosol] + gly-glu-L [extracellular space] => ADP [cytosol] + Phosphate [cytosol] + H+ [cytosol] + gly-glu-L [cytosol]
   Genes: ACIX9_RS03195 or ACIX9_RS17760 or ACIX9_RS00560 or (ACIX9_RS11175 and ACIX9_RS14450)

39. oligopeptide-transporting ATPase, EC 3.6.3.23, 3.A.1.5.-
   H2O [cytosol] + ATP [cytosol] + Ala-Gln [extracellular space] => ADP [cytosol] + Phosphate [cytosol] + H+ [cytosol] + Ala-Gln [cytosol]
   Genes: ACIX9_RS03195 or ACIX9_RS17760 or ACIX9_RS00560 or (ACIX9_RS14450 and ACIX9_RS11175)

40. Uracil permease, EC 2.A.40.-.-
   H+ [extracellular space] + Uracil [extracellular space] <=> H+ [cytosol] + Uracil [cytosol]
   Genes: ACIX9_RS01275

41. Dipeptide transport via ABC system (met-ala), EC 3.A.1.5.-
   H2O [cytosol] + ATP [cytosol] + met-L-ala-L [extracellular space] => ADP [cytosol] + Phosphate [cytosol] + H+ [cytosol] + met-L-ala-L [cytosol]
   Genes: ACIX9_RS03195 or ACIX9_RS17760 or ACIX9_RS00560 or (ACIX9_RS14450 and ACIX9_RS11175)

42. Dipeptide transport via ABC system (gly-asn), EC 3.A.1.5.-
   H2O [cytosol] + ATP [cytosol] + gly-asn-L [extracellular space] => ADP [cytosol] + Phosphate [cytosol] + H+ [cytosol] + gly-asn-L [cytosol]
   Genes: ACIX9_RS03195 or ACIX9_RS17760 or ACIX9_RS00560 or (ACIX9_RS14450 and ACIX9_RS11175)

43. oligopeptide-transporting ATPase, EC 3.6.3.23, 3.A.1.5.-
   H2O [cytosol] + ATP [cytosol] + Ala-His [extracellular space] => ADP [cytosol] + Phosphate [cytosol] + H+ [cytosol] + Ala-His [cytosol]
   Genes: ACIX9_RS03195 or ACIX9_RS17760 or ACIX9_RS00560 or (ACIX9_RS11175 and ACIX9_RS14450)

44. PHEt6, EC 2.A.3.1.-
   L-Phenylalanine [extracellular space] + H+ [extracellular space] <=> L-Phenylalanine [cytosol] + H+ [cytosol]
   Genes: ACIX9_RS08665

45. CO2 transporter via diffusion
   CO2 [extracellular space] <=> CO2 [cytosol]

46. cobalt transport in/out via permease (no H+)
   Co2+ [extracellular space] => Co2+ [cytosol]

47. Copper transport via ABC system
   H2O [cytosol] + ATP [cytosol] + Cu2+ [extracellular space] => ADP [cytosol] + Phosphate [cytosol] + Cu2+ [cytosol] + H+ [cytosol]
   Genes: ACIX9_RS21895 and ACIX9_RS24295 and ACIX9_RS03250 and ACIX9_RS09860 and ACIX9_RS12580 and ACIX9_RS10295

48. Copper-transporting ATPase, EC 3.6.3.-, 3.6.3.4, 3.A.3.-.-
   H2O [cytosol] + ATP [cytosol] + Cu2+ [cytosol] => ADP [cytosol] + Phosphate [cytosol] + Cu2+ [extracellular space] + H+ [cytosol]
   Genes: ACIX9_RS21895 and ACIX9_RS24295 and ACIX9_RS03250 and ACIX9_RS09860 and ACIX9_RS12580 and ACIX9_RS10295